One subsystem of Path2Models BMID000000140664, a genome-scale metabolic model of Thermoproteus tenax (strain ATCC 35583 / NBRC 100435 / JCM 9277 / Kra 1): 26 reactions and 30 genes.
The model assigns no subsystems; reactions are grouped by the KEGG pathway of their KEGG reaction, so a group may be only a fragment of its pathway. Arrows are two-way because the pipeline did not curate directions.

1. ATP:L-aspartate 4-phosphotransferase, EC 2.7.2.4
   ATP + L-aspartate(1-) <-> 4-phosphonato-L-aspartic acid(2-) + ADP  (intracellular)
   Genes: TTX_RS09715 [TTX_2010] or MetaCyc_GJSY_1995_MONOMER
   KEGG R00480

2. L-Aspartate-4-semialdehyde:NADP+ oxidoreductase (phosphorylating), EC 1.2.1.11
   H(+) + 4-phosphonato-L-aspartic acid(2-) + NADPH <-> L-aspartate 4-semialdehyde + NADP(+) + phosphate  (intracellular)
   Genes: asd [TTX_2009] or MetaCyc_GJSY_1994_MONOMER
   KEGG R02291

3. L-Homoserine:NAD+ oxidoreductase, EC 1.1.1.3
   H(+) + NADH(2-) + L-aspartate 4-semialdehyde <-> L-homoserine zwitterion + NAD(+)  (intracellular)
   Genes: TTX_RS09700 [TTX_2007]
   KEGG R01773

4. L-homoserine:NADP+ oxidoreductase, EC 1.1.1.3
   H(+) + L-aspartate 4-semialdehyde + NADPH <-> L-homoserine zwitterion + NADP(+)  (intracellular)
   Genes: TTX_RS09700 [TTX_2007] or MetaCyc_GJSY_1992_MONOMER
   KEGG R01775

5. S-methyl-5'-thioadenosine:phosphate S-methyl-5-thio-alpha-D-ribosyl-transferase, EC 2.4.2.28
   adenine + S-methyl-5-thio-alpha-D-ribose 1-phosphate(2-) <-> 5'-S-methyl-5'-thioadenosine + phosphate  (intracellular)
   Genes: TTX_RS05035 [TTX_1044] or TTX_RS09635 [TTX_1994] or MetaCyc_GJSY_1979_MONOMER
   KEGG R01402

6. S-adenosylmethioninamine:putrescine 3-aminopropyltransferase, EC 2.5.1.16
   H(+) + spermidine(3+) + 5'-S-methyl-5'-thioadenosine <-> putrescine + S-adenosylmethioninaminium  (intracellular)
   Genes: TTX_RS02270 [TTX_0459] or MetaCyc_GJSY_456_MONOMER
   KEGG R01920

7. S-adenosyl-L-methionine carboxy-lyase [(5-deoxy-5-adenosyl)(3-aminopropyl)methylsulfonium-forming], EC 4.1.1.50
   H(+) + S-adenosyl-L-methionine <-> CO(2) + S-adenosylmethioninaminium  (intracellular)
   Genes: speD [TTX_1050] or speD [TTX_1539] or MetaCyc_GJSY_1035_MONOMER or MetaCyc_GJSY_1513_MONOMER
   KEGG R00178

8. S-adenosylmethioninamine:spermidine 3-aminopropyltransferase, EC 2.5.1.16, 2.5.1.22
   H(+) + 5'-S-methyl-5'-thioadenosine + spermine(4+) <-> spermidine(3+) + S-adenosylmethioninaminium  (intracellular)
   Genes: TTX_RS02270 [TTX_0459]
   KEGG R02869

9. L-cysteate:2-oxoglutarate aminotransferase, EC 2.6.1.1
   2-oxoglutarate + L-cysteate(1-) <-> 3-sulfonatopyruvate(2-) + L-glutamate  (intracellular)
   Genes: TTX_RS04100 [TTX_0849] or TTX_RS08455 [TTX_1750] or MetaCyc_GJSY_838_MONOMER or MetaCyc_GJSY_1714_MONOMER or MetaCyc_GJSY_1731_MONOMER
   KEGG R02433

10. 3-sulfino-L-alanine:2-oxoglutarate aminotransferase, EC 2.6.1.-, 2.6.1.1
   2-oxoglutarate + 3-sulfino-L-alanine <-> 3-sulfinyl-pyruvate + L-glutamate  (intracellular)
   Genes: TTX_RS04100 [TTX_0849] or TTX_RS08455 [TTX_1750]
   KEGG R02619

11. L-Cysteine:2-oxoglutarate aminotransferase, EC 2.6.1.1, 2.6.1.3
   2-oxoglutarate + L-cysteine zwitterion <-> 3-mercaptopyruvate + L-glutamate  (intracellular)
   Genes: TTX_RS04100 [TTX_0849] or TTX_RS08455 [TTX_1750]
   KEGG R00895

12. L-cysteine:2-oxoglutarate aminotransferase, EC 2.6.1.1
   2-oxoglutarate + L-cysteine zwitterion <-> 3-mercaptopyruvate + glutamate(1-)  (intracellular)
   Genes: TTX_RS04100 [TTX_0849] or TTX_RS08455 [TTX_1750]
   KEGG R00896

13. O3-Acetyl-L-serine acetate-lyase (adding hydrogen sulfide), EC 2.5.1.47, 2.5.1.48
   H(+) + S-sulfo-L-cysteine + acetate <-> trioxidosulfanidosulfate(1-) + O-acetyl-L-serine zwitterion  (intracellular)
   Genes: MetaCyc_GJSY_197_MONOMER
   KEGG R03132

14. O3-acetyl-L-serine:hydrogen-sulfide 2-amino-2-carboxyethyltransferase, EC 2.5.1.47, 2.5.1.49, 2.5.1.65, 4.2.99.8
   acetate + L-cysteine zwitterion <-> O-acetyl-L-serine zwitterion + hydrogen sulfide  (intracellular)
   Genes: TTX_RS00980 [TTX_0191] or MetaCyc_GJSY_197_MONOMER
   KEGG R00897

15. acetyl-CoA:L-serine O-acetyltransferase, EC 2.3.1.30
   CoA + O-acetyl-L-serine zwitterion <-> acetyl-CoA(4-) + L-serine  (intracellular)
   KEGG R00586

16. 5-Methyltetrahydropteroyltri-L-glutamate:L-homocysteine S-methyltransferase, EC 2.1.1.14
   homocysteine zwitterion + 5-methyltetrahydropteroyltri-L-glutamate(4-) <-> tetrahydropteroyltri-L-glutamate(4-) + L-methionine zwitterion  (intracellular)
   Genes: TTX_RS04920 [TTX_1021] or MetaCyc_GJSY_1006_MONOMER
   KEGG R04405

17. ATP:L-methionine S-adenosyltransferase, EC 2.5.1.6
   H2O + ATP + L-methionine zwitterion <-> diphosphate(3-) + S-adenosyl-L-methionine + phosphate  (intracellular)
   Genes: TTX_RS08030 [TTX_1666] or MetaCyc_GJSY_1641_MONOMER
   KEGG R00177

18. S-Adenosyl-L-methionine:DNA (cytosine-5-)-methyltransferase, EC 2.1.1.37
   H(+) + a DNA 5-methylcytosine + S-adenosyl-L-homocysteine <-> DNA-Cytosines + S-adenosyl-L-methionine  (intracellular)
   Genes: TTX_RS07170 [TTX_1492] or MetaCyc_GJSY_1470_MONOMER
   KEGG R04858

19. S-Adenosyl-L-methionine:L-homocysteine S-methyltransferase, EC 2.1.1.-, 2.1.1.10
   H(+) + S-adenosyl-L-homocysteine + L-methionine zwitterion <-> homocysteine zwitterion + S-adenosyl-L-methionine  (intracellular)
   Genes: TTX_RS04920 [TTX_1021]
   KEGG R00650

20. S-Adenosyl-L-homocysteine hydrolase, EC 3.3.1.1
   S-adenosyl-L-homocysteine + H2O <-> homocysteine zwitterion + adenosine  (intracellular)
   Genes: ahcY [TTX_1629] or MetaCyc_GJSY_1607_MONOMER
   KEGG R00192

21. 5-Methyltetrahydrofolate:L-homocysteine S-methyltransferase, EC 2.1.1.13, 2.1.1.14
   L-methionine zwitterion + (6S)-5,6,7,8-tetrahydrofolate <-> homocysteine zwitterion + 5-methyltetrahydrofolate(2-)  (intracellular)
   Genes: TTX_RS04920 [TTX_1021]
   KEGG R00946

22. Trimethylaminoacetate:L-homosysteine S-methyltransferase, EC 2.1.1.5
   homocysteine zwitterion + betaine <-> N,N-dimethylglycine zwitterion + L-methionine zwitterion  (intracellular)
   Genes: TTX_RS04920 [TTX_1021]
   KEGG R02821

23. S-(5-deoxy-D-ribos-5-yl)-L-homocysteine homocysteine-lyase [(4S)-4,5-dihydroxypentan-2,3-dione-forming], EC 4.4.1.21
   homocysteine zwitterion + (S)-4,5-dihydroxypentane-2,3-dione <-> S-(5-deoxy-D-ribos-5-yl)-L-homocysteine zwitterion  (intracellular)
   KEGG R01291

24. S-Adenosyl-L-homocysteine homocysteinylribohydrolase, EC 3.2.2.9
   adenine + S-(5-deoxy-D-ribos-5-yl)-L-homocysteine zwitterion <-> S-adenosyl-L-homocysteine + H2O  (intracellular)
   KEGG R00194

25. O-Succinyl-L-homoserine succinate-lyase (adding cysteine), EC 2.5.1.48, 4.2.99.9
   H(+) + succinate(2-) + L-cystathionine dizwitterion <-> L-cysteine zwitterion + O-succinyl-L-homoserinate(1-)  (intracellular)
   Genes: MetaCyc_GJSY_2080_MONOMER
   KEGG R03260

26. O-Succinyl-L-homoserine succinate-lyase (deaminating; 2-oxobutanoate-forming), EC 2.5.1.48, 4.2.99.9
   H(+) + H2O + O-succinyl-L-homoserinate(1-) <-> 2 H(+) + NH4(+) + 2-oxobutanoate + succinate(2-)  (intracellular)
   Genes: MetaCyc_GJSY_2080_MONOMER
   KEGG R00999

Subsystem: Cysteine and methionine metabolism